A KEGG organism pathway
Organism: Staphylococcus aureus subsp. aureus JKD6008 (MRSA/VISA) (Prokaryotes > Bacteria > Bacilli > Staphylococcus)
Projected from a reference pathway through KEGG orthologs, so not all of it need apply to this organism.

Reaction sequence 1:
1. Acetyl-[acyl-carrier protein] + Malonyl-[acyl-carrier protein] => Acetoacetyl-[acp]. Acetyl-[acyl-carrier protein] + Malonyl-[acyl-carrier protein] <=> Acetoacetyl-[acp] + CO2 + Acyl-carrier protein (R04355, EC 2.3.1.179). Catalysed by 3-oxoacyl-[acyl-carrier-protein] synthase II: fabB (SAA6008_00937).
2. Acetoacetyl-[acp] <=> (3R)-3-Hydroxybutanoyl-[acyl-carrier protein]. (3R)-3-Hydroxybutanoyl-[acyl-carrier protein] + NADP+ <=> Acetoacetyl-[acp] + NADPH + H+ (R04533, EC 1.1.1.100). Catalysed by 3-oxoacyl-[acyl-carrier protein] reductase: fabG (SAA6008_01186), SAA6008_01235.
3. (3R)-3-Hydroxybutanoyl-[acyl-carrier protein] <=> But-2-enoyl-[acyl-carrier protein]. (3R)-3-Hydroxybutanoyl-[acyl-carrier protein] <=> But-2-enoyl-[acyl-carrier protein] + H2O (R04428, EC 4.2.1.59). Catalysed by 3-hydroxyacyl-[acyl-carrier-protein] dehydratase: fabZ (SAA6008_02137).
4. But-2-enoyl-[acyl-carrier protein] <=> Butyryl-[acp]. Butyryl-[acp] + NAD+ <=> But-2-enoyl-[acyl-carrier protein] + NADH + H+ (R04429, EC 1.3.1.9). Catalysed by enoyl-[acyl-carrier protein] reductase I: fabI (SAA6008_00965). Alternatively: Butyryl-[acp] + NADP+ <=> But-2-enoyl-[acyl-carrier protein] + NADPH + H+ (R04430, EC 1.3.1.10). Catalysed by enoyl-[acyl-carrier protein] reductase I: fabI.
5. Butyryl-[acp] + Malonyl-[acyl-carrier protein] => 3-Oxohexanoyl-[acp]. Butyryl-[acp] + Malonyl-[acyl-carrier protein] <=> 3-Oxohexanoyl-[acp] + CO2 + Acyl-carrier protein (R04952, EC 2.3.1.179). Catalysed by 3-oxoacyl-[acyl-carrier-protein] synthase II: fabB.
6. 3-Oxohexanoyl-[acp] <=> (3R)-3-Hydroxyhexanoyl-[acyl-carrier protein]. (3R)-3-Hydroxyhexanoyl-[acyl-carrier protein] + NADP+ <=> 3-Oxohexanoyl-[acp] + NADPH + H+ (R04953, EC 1.1.1.100). Catalysed by 3-oxoacyl-[acyl-carrier protein] reductase: fabG, SAA6008_01235.
7. (3R)-3-Hydroxyhexanoyl-[acyl-carrier protein] <=> trans-Hex-2-enoyl-[acp]. (3R)-3-Hydroxyhexanoyl-[acyl-carrier protein] <=> trans-Hex-2-enoyl-[acp] + H2O (R04954, EC 4.2.1.59). Catalysed by 3-hydroxyacyl-[acyl-carrier-protein] dehydratase: fabZ.
8. trans-Hex-2-enoyl-[acp] <=> Hexanoyl-[acp]. Hexanoyl-[acp] + NAD+ <=> trans-Hex-2-enoyl-[acp] + NADH + H+ (R04955, EC 1.3.1.9). Catalysed by enoyl-[acyl-carrier protein] reductase I: fabI. Alternatively: Hexanoyl-[acp] + NADP+ <=> trans-Hex-2-enoyl-[acp] + NADPH + H+ (R04956, EC 1.3.1.10). Catalysed by enoyl-[acyl-carrier protein] reductase I: fabI.
9. Hexanoyl-[acp] + Malonyl-[acyl-carrier protein] => 3-Oxooctanoyl-[acp]. Hexanoyl-[acp] + Malonyl-[acyl-carrier protein] <=> 3-Oxooctanoyl-[acp] + CO2 + Acyl-carrier protein (R04957, EC 2.3.1.179). Catalysed by 3-oxoacyl-[acyl-carrier-protein] synthase II: fabB.
10. 3-Oxooctanoyl-[acp] <=> (3R)-3-Hydroxyoctanoyl-[acyl-carrier protein]. (3R)-3-Hydroxyoctanoyl-[acyl-carrier protein] + NADP+ <=> 3-Oxooctanoyl-[acp] + NADPH + H+ (R04536, EC 1.1.1.100). Catalysed by 3-oxoacyl-[acyl-carrier protein] reductase: fabG, SAA6008_01235.
11. (3R)-3-Hydroxyoctanoyl-[acyl-carrier protein] <=> trans-Oct-2-enoyl-[acp]. (3R)-3-Hydroxyoctanoyl-[acyl-carrier protein] <=> trans-Oct-2-enoyl-[acp] + H2O (R04537, EC 4.2.1.59). Catalysed by 3-hydroxyacyl-[acyl-carrier-protein] dehydratase: fabZ.
12. trans-Oct-2-enoyl-[acp] <=> Octanoyl-[acp]. Octanoyl-[acp] + NAD+ <=> trans-Oct-2-enoyl-[acp] + NADH + H+ (R04958, EC 1.3.1.9). Catalysed by enoyl-[acyl-carrier protein] reductase I: fabI. Alternatively: Octanoyl-[acp] + NADP+ <=> trans-Oct-2-enoyl-[acp] + NADPH + H+ (R04959, EC 1.3.1.10). Catalysed by enoyl-[acyl-carrier protein] reductase I: fabI.
13. Octanoyl-[acp] + Malonyl-[acyl-carrier protein] => 3-Oxodecanoyl-[acp]. Octanoyl-[acp] + Malonyl-[acyl-carrier protein] <=> 3-Oxodecanoyl-[acp] + CO2 + Acyl-carrier protein (R04960, EC 2.3.1.179). Catalysed by 3-oxoacyl-[acyl-carrier-protein] synthase II: fabB.
14. 3-Oxodecanoyl-[acp] <=> (3R)-3-Hydroxydecanoyl-[acyl-carrier protein]. (3R)-3-Hydroxydecanoyl-[acyl-carrier protein] + NADP+ <=> 3-Oxodecanoyl-[acp] + NADPH (R04534, EC 1.1.1.100). Catalysed by 3-oxoacyl-[acyl-carrier protein] reductase: fabG, SAA6008_01235.
15. (3R)-3-Hydroxydecanoyl-[acyl-carrier protein] <=> trans-Dec-2-enoyl-[acp]. (3R)-3-Hydroxydecanoyl-[acyl-carrier protein] <=> trans-Dec-2-enoyl-[acp] + H2O (R04535, EC 4.2.1.59). Catalysed by 3-hydroxyacyl-[acyl-carrier-protein] dehydratase: fabZ.
16. trans-Dec-2-enoyl-[acp] <=> Decanoyl-[acp]. Decanoyl-[acp] + NAD+ <=> trans-Dec-2-enoyl-[acp] + NADH + H+ (R04961, EC 1.3.1.9). Catalysed by enoyl-[acyl-carrier protein] reductase I: fabI. Alternatively: Decanoyl-[acp] + NADP+ <=> trans-Dec-2-enoyl-[acp] + NADPH + H+ (R04962, EC 1.3.1.10). Catalysed by enoyl-[acyl-carrier protein] reductase I: fabI.
17. Decanoyl-[acp] + Malonyl-[acyl-carrier protein] => 3-Oxododecanoyl-[acp]. Decanoyl-[acp] + Malonyl-[acyl-carrier protein] <=> 3-Oxododecanoyl-[acp] + CO2 + Acyl-carrier protein (R04963, EC 2.3.1.179). Catalysed by 3-oxoacyl-[acyl-carrier-protein] synthase II: fabB.
18. 3-Oxododecanoyl-[acp] <=> (3R)-3-Hydroxydodecanoyl-[acyl-carrier protein]. (3R)-3-Hydroxydodecanoyl-[acyl-carrier protein] + NADP+ <=> 3-Oxododecanoyl-[acp] + NADPH + H+ (R04964, EC 1.1.1.100). Catalysed by 3-oxoacyl-[acyl-carrier protein] reductase: fabG, SAA6008_01235.
19. (3R)-3-Hydroxydodecanoyl-[acyl-carrier protein] <=> trans-Dodec-2-enoyl-[acp]. (3R)-3-Hydroxydodecanoyl-[acyl-carrier protein] <=> trans-Dodec-2-enoyl-[acp] + H2O (R04965, EC 4.2.1.59). Catalysed by 3-hydroxyacyl-[acyl-carrier-protein] dehydratase: fabZ.
20. trans-Dodec-2-enoyl-[acp] <=> Dodecanoyl-[acyl-carrier protein]. Dodecanoyl-[acyl-carrier protein] + NAD+ <=> trans-Dodec-2-enoyl-[acp] + NADH + H+ (R04724, EC 1.3.1.9). Catalysed by enoyl-[acyl-carrier protein] reductase I: fabI. Alternatively: Dodecanoyl-[acyl-carrier protein] + NADP+ <=> trans-Dodec-2-enoyl-[acp] + NADPH + H+ (R04725, EC 1.3.1.10). Catalysed by enoyl-[acyl-carrier protein] reductase I: fabI.
21. Dodecanoyl-[acyl-carrier protein] + Malonyl-[acyl-carrier protein] => 3-Oxotetradecanoyl-[acp]. Dodecanoyl-[acyl-carrier protein] + Malonyl-[acyl-carrier protein] <=> 3-Oxotetradecanoyl-[acp] + CO2 + Acyl-carrier protein (R04726, EC 2.3.1.179). Catalysed by 3-oxoacyl-[acyl-carrier-protein] synthase II: fabB.
22. 3-Oxotetradecanoyl-[acp] <=> (3R)-3-Hydroxytetradecanoyl-[acyl-carrier protein]. (3R)-3-Hydroxytetradecanoyl-[acyl-carrier protein] + NADP+ <=> 3-Oxotetradecanoyl-[acp] + NADPH + H+ (R04566, EC 1.1.1.100). Catalysed by 3-oxoacyl-[acyl-carrier protein] reductase: fabG, SAA6008_01235.
23. (3R)-3-Hydroxytetradecanoyl-[acyl-carrier protein] <=> trans-Tetradec-2-enoyl-[acp]. (3R)-3-Hydroxytetradecanoyl-[acyl-carrier protein] <=> trans-Tetradec-2-enoyl-[acp] + H2O (R04568, EC 4.2.1.59). Catalysed by 3-hydroxyacyl-[acyl-carrier-protein] dehydratase: fabZ.
24. trans-Tetradec-2-enoyl-[acp] <=> Tetradecanoyl-[acp]. Tetradecanoyl-[acp] + NAD+ <=> trans-Tetradec-2-enoyl-[acp] + NADH + H+ (R04966, EC 1.3.1.9). Catalysed by enoyl-[acyl-carrier protein] reductase I: fabI. Alternatively: Tetradecanoyl-[acp] + NADP+ <=> trans-Tetradec-2-enoyl-[acp] + NADPH + H+ (R04967, EC 1.3.1.10). Catalysed by enoyl-[acyl-carrier protein] reductase I: fabI.
25. Tetradecanoyl-[acp] + Malonyl-[acyl-carrier protein] => 3-Oxohexadecanoyl-[acp]. Tetradecanoyl-[acp] + Malonyl-[acyl-carrier protein] <=> 3-Oxohexadecanoyl-[acp] + CO2 + Acyl-carrier protein (R04968, EC 2.3.1.179). Catalysed by 3-oxoacyl-[acyl-carrier-protein] synthase II: fabB.
26. 3-Oxohexadecanoyl-[acp] <=> (3R)-3-Hydroxypalmitoyl-[acyl-carrier protein]. (3R)-3-Hydroxypalmitoyl-[acyl-carrier protein] + NADP+ <=> 3-Oxohexadecanoyl-[acp] + NADPH + H+ (R04543, EC 1.1.1.100). Catalysed by 3-oxoacyl-[acyl-carrier protein] reductase: fabG, SAA6008_01235.
27. (3R)-3-Hydroxypalmitoyl-[acyl-carrier protein] <=> trans-Hexadec-2-enoyl-[acp]. (3R)-3-Hydroxypalmitoyl-[acyl-carrier protein] <=> trans-Hexadec-2-enoyl-[acp] + H2O (R04544, EC 4.2.1.59). Catalysed by 3-hydroxyacyl-[acyl-carrier-protein] dehydratase: fabZ.
28. trans-Hexadec-2-enoyl-[acp] <=> Hexadecanoyl-[acp]. Hexadecanoyl-[acp] + NAD+ <=> trans-Hexadec-2-enoyl-[acp] + NADH + H+ (R04969, EC 1.3.1.9). Catalysed by enoyl-[acyl-carrier protein] reductase I: fabI. Alternatively: Hexadecanoyl-[acp] + NADP+ <=> trans-Hexadec-2-enoyl-[acp] + NADPH + H+ (R04970, EC 1.3.1.10). Catalysed by enoyl-[acyl-carrier protein] reductase I: fabI.

Reaction sequence 2 (genes listed for only part of it):
1. Acetyl-CoA <=> Malonyl-CoA. ATP + Acetyl-CoA + HCO3- <=> ADP + Orthophosphate + Malonyl-CoA (R00742, EC 6.4.1.2). Catalysed by acetyl-CoA carboxylase, biotin carboxylase subunit: accC (SAA6008_01496), accC_1 (SAA6008_01576); acetyl-CoA carboxylase carboxyl transferase subunit alpha: accA (SAA6008_01668); acetyl-CoA carboxylase carboxyl transferase subunit beta: accD (SAA6008_01669); acetyl-CoA carboxylase biotin carboxyl carrier protein: accB (SAA6008_01497), accB_1 (SAA6008_01577).
2. Malonyl-CoA => Malonyl-[acyl-carrier protein]. Malonyl-CoA + Acyl-carrier protein <=> CoA + Malonyl-[acyl-carrier protein] (R01626, EC 2.3.1.39). Catalysed by [acyl-carrier-protein] S-malonyltransferase: fabD (SAA6008_01185).
3. From the substrate of step 1: Acetyl-CoA => Acetyl-[acyl-carrier protein]. Reaction R01624. No gene is listed for this step.
4. Acetyl-[acyl-carrier protein] + Malonyl-[acyl-carrier protein] => Acetoacetyl-[acp]. Reaction R04355 (fabB), as in step 1 of reaction sequence 1.
* Alternative to steps 3-4: Acetyl-CoA + Malonyl-[acyl-carrier protein] => Acetoacetyl-[acp]. Acetyl-CoA + Malonyl-[acyl-carrier protein] <=> Acetoacetyl-[acp] + CoA + CO2 (R10707, EC 2.3.1.180). Catalysed by 3-oxoacyl-[acyl-carrier-protein] synthase III: fabH (SAA6008_00936).

Further reactions:
* Hexadecanoic acid => Palmitoyl-CoA. ATP + Hexadecanoic acid + CoA <=> AMP + Palmitoyl-CoA + Diphosphate (R01280, EC 6.2.1.3). Catalysed by long-chain-fatty-acid---CoA ligase: SAA6008_00203.
* Acyl-[acyl-carrier protein] + Malonyl-[acyl-carrier protein] => 3-Oxoacyl-[acyl-carrier protein]. Acyl-[acyl-carrier protein] + Malonyl-[acyl-carrier protein] <=> 3-Oxoacyl-[acyl-carrier protein] + CO2 + Acyl-carrier protein (R02768, EC 2.3.1.179). Catalysed by 3-oxoacyl-[acyl-carrier-protein] synthase II: fabB.
* 3-Oxoacyl-[acyl-carrier protein] <=> (3R)-3-Hydroxyacyl-[acyl-carrier protein]. (3R)-3-Hydroxyacyl-[acyl-carrier protein] + NADP+ <=> 3-Oxoacyl-[acyl-carrier protein] + NADPH + H+ (R02767, EC 1.1.1.100). Catalysed by 3-oxoacyl-[acyl-carrier protein] reductase: fabG, SAA6008_01235.
* (3R)-3-Hydroxyacyl-[acyl-carrier protein] <=> trans-2,3-Dehydroacyl-[acyl-carrier protein]. (3R)-3-Hydroxyacyl-[acyl-carrier protein] <=> trans-2,3-Dehydroacyl-[acyl-carrier protein] + H2O (R10208, EC 4.2.1.59). Catalysed by 3-hydroxyacyl-[acyl-carrier-protein] dehydratase: fabZ.
* trans-2,3-Dehydroacyl-[acyl-carrier protein] <=> Acyl-[acyl-carrier protein]. Acyl-[acyl-carrier protein] + NAD+ <=> trans-2,3-Dehydroacyl-[acyl-carrier protein] + NADH + H+ (R01403, EC 1.3.1.9). Catalysed by enoyl-[acyl-carrier protein] reductase I: fabI.
* trans-2,3-Dehydroacyl-[acyl-carrier protein] <=> Acyl-[acyl-carrier protein]. Acyl-[acyl-carrier protein] + NADP+ <=> trans-2,3-Dehydroacyl-[acyl-carrier protein] + NADPH + H+ (R01404, EC 1.3.1.10). Catalysed by enoyl-[acyl-carrier protein] reductase I: fabI.
* Hexadecanoyl-[acp] + Malonyl-[acyl-carrier protein] => 3-Oxostearoyl-[acp]. Hexadecanoyl-[acp] + Malonyl-[acyl-carrier protein] <=> 3-Oxostearoyl-[acp] + Acyl-carrier protein + CO2 (R07762, EC 2.3.1.179). Catalysed by 3-oxoacyl-[acyl-carrier-protein] synthase II: fabB.
* 3-Oxostearoyl-[acp] <=> (3R)-3-Hydroxyoctadecanoyl-[acyl-carrier protein]. 3-Oxostearoyl-[acp] + NADPH + H+ <=> (3R)-3-Hydroxyoctadecanoyl-[acyl-carrier protein] + NADP+ (R07763, EC 1.1.1.100). Catalysed by 3-oxoacyl-[acyl-carrier protein] reductase: fabG, SAA6008_01235.
* (3R)-3-Hydroxyoctadecanoyl-[acyl-carrier protein] <=> (2E)-Octadecenoyl-[acp]. (3R)-3-Hydroxyoctadecanoyl-[acyl-carrier protein] <=> (2E)-Octadecenoyl-[acp] + H2O (R07764, EC 2.3.1.-, 4.2.1.-). Catalysed by 3-hydroxyacyl-[acyl-carrier-protein] dehydratase: fabZ.
* (2E)-Octadecenoyl-[acp] <=> Octadecanoyl-[acyl-carrier protein]. (2E)-Octadecenoyl-[acp] + NADH + H+ <=> Octadecanoyl-[acyl-carrier protein] + NAD+ (R07765, EC 1.3.1.9). Catalysed by enoyl-[acyl-carrier protein] reductase I: fabI.
* Long-chain fatty acid => Long-chain acyl-CoA. ATP + Long-chain fatty acid + CoA <=> AMP + Diphosphate + Long-chain acyl-CoA (R00390, EC 6.2.1.3). Catalysed by long-chain-fatty-acid---CoA ligase: SAA6008_00203.

Other genes on the map:
* acpP (SAA6008_01187): acyl carrier protein [K02078]

This pathway is Fatty acid biosynthesis - Staphylococcus aureus subsp. aureus JKD6008 (MRSA/VISA).
KEGG pathway suk00061
Class: Metabolism > Lipid metabolism

Modules complete in this genome:
* beta-Oxidation, acyl-CoA synthesis (M00086)
* Fatty acid biosynthesis, initiation (M00082)
* Fatty acid biosynthesis, elongation (M00083)
